Microbial metabolism in diverse environments - Actinotignum schaalii
KEGG pathway asg01120
Organism: Actinotignum schaalii (Prokaryotes > Bacteria > Actinomycetota > Actinotignum)
The steps and any description are KEGG's general ones. This genome's genes are matched to them by orthology.
Class: Pathway map

## Pentose phosphate pathway, non-oxidative phase, fructose-6P => ribose-5P (module M00007, complete in this genome)
(1) D-Fructose 6-phosphate + D-Glyceraldehyde 3-phosphate <=> D-Erythrose 4-phosphate + D-Xylulose 5-phosphate (R01067, EC 2.2.1.1). Catalysed by transketolase: FB03_02065.
(2) D-Erythrose 4-phosphate + D-Fructose 6-phosphate <=> Sedoheptulose 7-phosphate + D-Glyceraldehyde 3-phosphate. Sedoheptulose 7-phosphate + D-Glyceraldehyde 3-phosphate <=> D-Erythrose 4-phosphate + D-Fructose 6-phosphate (R08575, EC 2.2.1.2). Catalysed by transaldolase: FB03_08770.
(3) Sedoheptulose 7-phosphate + D-Glyceraldehyde 3-phosphate <=> D-Ribose 5-phosphate + D-Xylulose 5-phosphate (R01641, EC 2.2.1.1). Catalysed by transketolase: FB03_02065.
(4) D-Xylulose 5-phosphate <=> D-Ribulose 5-phosphate. D-Ribulose 5-phosphate <=> D-Xylulose 5-phosphate (R01529, EC 5.1.3.1). Catalysed by ribulose-phosphate 3-epimerase: FB03_02345.
(5) D-Ribulose 5-phosphate <=> D-Ribose 5-phosphate. D-Ribose 5-phosphate <=> D-Ribulose 5-phosphate (R01056, EC 5.3.1.6). Catalysed by ribose 5-phosphate isomerase B: FB03_00270.

## Phosphate acetyltransferase-acetate kinase pathway, acetyl-CoA => acetate (module M00579, complete in this genome)
(1) Acetyl-CoA <=> Acetyl phosphate. Acetyl-CoA + Orthophosphate <=> CoA + Acetyl phosphate (R00230, EC 2.3.1.8). Catalysed by phosphate acetyltransferase: FB03_03560.
(2) Acetyl phosphate <=> Acetate. ATP + Acetate <=> ADP + Acetyl phosphate (R00315, EC 2.7.2.1). Catalysed by acetate kinase: FB03_03565.

## Pentose phosphate pathway (Pentose phosphate cycle) (module M00004, partly present)
(1) beta-D-Glucose 6-phosphate <=> D-Glucono-1,5-lactone 6-phosphate. beta-D-Glucose 6-phosphate + NADP+ <=> D-Glucono-1,5-lactone 6-phosphate + NADPH + H+ (R02736, EC 1.1.1.363, 1.1.1.49). Catalysed by glucose-6-phosphate 1-dehydrogenase: FB03_02060. Alternatively: beta-D-Glucose 6-phosphate + NAD+ <=> D-Glucono-1,5-lactone 6-phosphate + NADH + H+ (R10907, EC 1.1.1.363). Catalysed by glucose-6-phosphate 1-dehydrogenase: FB03_02060.
(2) D-Glucono-1,5-lactone 6-phosphate <=> 6-Phospho-D-gluconate. Reaction R02035. No gene is listed for this step.
(3) 6-Phospho-D-gluconate <=> D-Ribulose 5-phosphate. 6-Phospho-D-gluconate + NADP+ <=> D-Ribulose 5-phosphate + CO2 + NADPH + H+ (R01528, EC 1.1.1.44). Catalysed by 6-phosphogluconate dehydrogenase: FB03_07240. Alternatively: 6-Phospho-D-gluconate + NAD+ <=> D-Ribulose 5-phosphate + CO2 + NADH + H+ (R10221, EC 1.1.1.343). Catalysed by 6-phosphogluconate dehydrogenase: FB03_07240.
(4) D-Ribulose 5-phosphate <=> D-Xylulose 5-phosphate. Reaction R01529 (FB03_02345), as in step 4 of module M00007.
(5) From the product of step 3: D-Ribulose 5-phosphate <=> D-Ribose 5-phosphate. Reaction R01056 (FB03_00270), as in step 5 of module M00007.
(6) D-Ribose 5-phosphate + D-Xylulose 5-phosphate <=> Sedoheptulose 7-phosphate + D-Glyceraldehyde 3-phosphate. Reaction R01641 (FB03_02065), as in step 3 of module M00007.
(7) Sedoheptulose 7-phosphate + D-Glyceraldehyde 3-phosphate <=> D-Erythrose 4-phosphate + D-Fructose 6-phosphate. Reaction R08575 (FB03_08770), as in step 2 of module M00007.
(8) D-Erythrose 4-phosphate + D-Xylulose 5-phosphate <=> D-Fructose 6-phosphate + D-Glyceraldehyde 3-phosphate. Reaction R01067 (FB03_02065), as in step 1 of module M00007.
(9) D-Fructose 6-phosphate <=> alpha-D-Glucose 6-phosphate. alpha-D-Glucose 6-phosphate <=> D-Fructose 6-phosphate (R13199, EC 5.3.1.9). Catalysed by glucose-6-phosphate isomerase: FB03_03415.
(10) alpha-D-Glucose 6-phosphate <=> beta-D-Glucose 6-phosphate (R02739, EC 5.1.3.15, 5.3.1.9). Catalysed by glucose-6-phosphate 1-epimerase: FB03_01990; glucose-6-phosphate isomerase: FB03_03415.

## Reductive pentose phosphate cycle (Calvin cycle) (module M00165, partly present)
(1) CO2 + D-Ribulose 1,5-bisphosphate <=> 3-Phospho-D-glycerate. Reaction R00024. No gene is listed for this step.
(2) 3-Phospho-D-glycerate <=> 3-Phospho-D-glyceroyl phosphate. ATP + 3-Phospho-D-glycerate <=> ADP + 3-Phospho-D-glyceroyl phosphate (R01512, EC 2.7.2.3). Catalysed by phosphoglycerate kinase: pgk (FB03_02040).
(3) 3-Phospho-D-glyceroyl phosphate <=> D-Glyceraldehyde 3-phosphate. D-Glyceraldehyde 3-phosphate + Orthophosphate + NAD+ <=> 3-Phospho-D-glyceroyl phosphate + NADH + H+ (R01061, EC 1.2.1.12). Catalysed by glyceraldehyde 3-phosphate dehydrogenase (phosphorylating): FB03_02035.
(4) D-Glyceraldehyde 3-phosphate <=> Glycerone phosphate (R01015, EC 5.3.1.1). Catalysed by triosephosphate isomerase (TIM): FB03_02045.
(5) D-Glyceraldehyde 3-phosphate + Glycerone phosphate <=> D-Fructose 1,6-bisphosphate. D-Fructose 1,6-bisphosphate <=> Glycerone phosphate + D-Glyceraldehyde 3-phosphate (R01068, EC 4.1.2.13). Catalysed by fructose-bisphosphate aldolase, class II: FB03_05900.
(6) D-Fructose 1,6-bisphosphate <=> D-Fructose 6-phosphate. Reaction R00762. No gene is listed for this step.
(7) D-Fructose 6-phosphate + D-Glyceraldehyde 3-phosphate <=> D-Erythrose 4-phosphate + D-Xylulose 5-phosphate. Reaction R01067 (FB03_02065), as in step 1 of module M00007.
(8) D-Erythrose 4-phosphate + Glycerone phosphate <=> Sedoheptulose 1,7-bisphosphate. Sedoheptulose 1,7-bisphosphate <=> Glycerone phosphate + D-Erythrose 4-phosphate (R01829, EC 4.1.2.13). Catalysed by fructose-bisphosphate aldolase, class II: FB03_05900.
(9) From the product of step 7: D-Erythrose 4-phosphate + D-Fructose 6-phosphate <=> Sedoheptulose 7-phosphate + D-Glyceraldehyde 3-phosphate. Reaction R08575 (FB03_08770), as in step 2 of module M00007.
(10) From the product of step 8: Sedoheptulose 1,7-bisphosphate <=> Sedoheptulose 7-phosphate. Reaction R01845. No gene is listed for this step.
(11) Sedoheptulose 7-phosphate + D-Glyceraldehyde 3-phosphate <=> D-Ribose 5-phosphate + D-Xylulose 5-phosphate. Reaction R01641 (FB03_02065), as in step 3 of module M00007.
(12) D-Ribose 5-phosphate <=> D-Ribulose 5-phosphate. Reaction R01056 (FB03_00270), as in step 5 of module M00007.
(13) From the product of step 11: D-Xylulose 5-phosphate <=> D-Ribulose 5-phosphate. Reaction R01529 (FB03_02345), as in step 4 of module M00007.
(14) D-Ribulose 5-phosphate <=> D-Ribulose 1,5-bisphosphate. Reaction R01523. No gene is listed for this step.

## Semi-phosphorylative Entner-Doudoroff pathway, gluconate => glycerate-3P (module M00308, partly present)
(1) D-Gluconic acid <=> 2-Dehydro-3-deoxy-D-gluconate. Reaction R01538. No gene is listed for this step.
(2) 2-Dehydro-3-deoxy-D-gluconate <=> 2-Dehydro-3-deoxy-6-phospho-D-gluconate. ATP + 2-Dehydro-3-deoxy-D-gluconate <=> ADP + 2-Dehydro-3-deoxy-6-phospho-D-gluconate (R01541, EC 2.7.1.45). Catalysed by 2-dehydro-3-deoxygluconokinase: FB03_02130, FB03_05795, FB03_07210.
(3) 2-Dehydro-3-deoxy-6-phospho-D-gluconate <=> D-Glyceraldehyde 3-phosphate + Pyruvate (R05605, EC 4.1.2.14). Catalysed by 2-dehydro-3-deoxyphosphogluconate aldolase / (4S)-4-hydroxy-2-oxoglutarate aldolase: FB03_02125.
(4) D-Glyceraldehyde 3-phosphate <=> 3-Phospho-D-glyceroyl phosphate. Reaction R01061 (FB03_02035), as in step 3 of module M00165.
(5) 3-Phospho-D-glyceroyl phosphate <=> 3-Phospho-D-glycerate. Reaction R01512 (pgk), as in step 2 of module M00165.

## Ascorbate degradation, ascorbate => D-xylulose-5P (module M00550, partly present)
(1) Ascorbate <=> L-Ascorbate 6-phosphate. Reaction R07671. No gene is listed for this step.
(2) L-Ascorbate 6-phosphate <=> 3-Dehydro-L-gulonate 6-phosphate. Reaction R07677. No gene is listed for this step.
(3) 3-Dehydro-L-gulonate 6-phosphate <=> L-Xylulose 5-phosphate. 3-Dehydro-L-gulonate 6-phosphate + H+ <=> L-Xylulose 5-phosphate + CO2 (R07125, EC 4.1.1.85). Catalysed by 3-dehydro-L-gulonate-6-phosphate decarboxylase: FB03_07195.
(4) L-Xylulose 5-phosphate <=> L-Ribulose 5-phosphate. L-Ribulose 5-phosphate <=> L-Xylulose 5-phosphate (R03244, EC 5.1.3.22). Catalysed by L-ribulose-5-phosphate 3-epimerase: FB03_07200.
(5) L-Ribulose 5-phosphate <=> D-Xylulose 5-phosphate (R05850, EC 5.1.3.4). Catalysed by L-ribulose-5-phosphate 4-epimerase: FB03_00030, FB03_07205.

## C4-dicarboxylic acid cycle, NADP - malic enzyme type (module M00172, partly present)
(1) Phosphoenolpyruvate <=> Oxaloacetate. Orthophosphate + Oxaloacetate <=> H2O + Phosphoenolpyruvate + CO2 (R00345, EC 4.1.1.31). Catalysed by phosphoenolpyruvate carboxylase: FB03_02195.
(2) Oxaloacetate <=> (S)-Malate. Reaction R00343. No gene is listed for this step.
(3) (S)-Malate <=> Pyruvate + CO2. Reaction R00216. No gene is listed for this step.
(4) Pyruvate <=> Phosphoenolpyruvate. ATP + Pyruvate + Orthophosphate <=> AMP + Phosphoenolpyruvate + Diphosphate (R00206, EC 2.7.9.1). Catalysed by pyruvate, orthophosphate dikinase: FB03_05470.

## Further reactions
  Acetyl-CoA <=> Malonyl-CoA. ATP + Acetyl-CoA + HCO3- <=> ADP + Orthophosphate + Malonyl-CoA (R00742, EC 6.4.1.2). Catalysed by acetyl-CoA/propionyl-CoA/long-chain acyl-CoA carboxylase, biotin carboxylase, biotin carboxyl carrier protein: FB03_03390.
  Propenoyl-CoA <=> Propanoyl-CoA. Propanoyl-CoA + NADP+ <=> Propenoyl-CoA + NADPH + H+ (R00919, EC 1.3.1.-). Catalysed by acrylyl-CoA reductase (NADPH): FB03_07385.
  Propanoyl-CoA <=> (S)-Methylmalonyl-CoA. ATP + Propanoyl-CoA + HCO3- <=> ADP + Orthophosphate + (S)-Methylmalonyl-CoA (R01859, EC 6.4.1.3). Catalysed by propionyl-CoA carboxylase beta subunit: FB03_03385; acetyl-CoA/propionyl-CoA/long-chain acyl-CoA carboxylase, biotin carboxylase, biotin carboxyl carrier protein: FB03_03390.
  Fumarate <=> (S)-Malate. (S)-Malate <=> Fumarate + H2O (R01082, EC 4.2.1.2). Catalysed by fumarate hydratase, class II: fumC (FB03_08800).
  Acetoacetyl-CoA <=> Acetyl-CoA. 2 Acetyl-CoA <=> CoA + Acetoacetyl-CoA (R00238, EC 2.3.1.9). Catalysed by acetyl-CoA C-acetyltransferase: FB03_09020.
  Acetaldehyde <=> Acetyl-CoA. Acetaldehyde + CoA + NAD+ <=> Acetyl-CoA + NADH + H+ (R00228, EC 1.2.1.10). Catalysed by acetaldehyde dehydrogenase / alcohol dehydrogenase: FB03_05125.
  2-Oxoglutarate <=> L-Glutamate. L-Glutamate + NADP+ + H2O <=> 2-Oxoglutarate + Ammonia + NADPH + H+ (R00248, EC 1.4.1.4). Catalysed by glutamate dehydrogenase (NADP+): FB03_05825.
  5-Oxopentanoate <=> Glutarate. 5-Oxopentanoate + NAD+ + H2O <=> Glutarate + NADH + H+ (R02401, EC 1.2.1.20). Catalysed by succinate-semialdehyde dehydrogenase / glutarate-semialdehyde dehydrogenase: FB03_03530, FB03_03945, FB03_04720.
  D-Glycerate <=> 2-Phospho-D-glycerate. D-Glycerate + ATP <=> 2-Phospho-D-glycerate + ADP (R08572, EC 2.7.1.165). Catalysed by glycerate 2-kinase: FB03_06980.
  2-Phospho-D-glycerate <=> Phosphoenolpyruvate. 2-Phospho-D-glycerate <=> Phosphoenolpyruvate + H2O (R00658, EC 4.2.1.11). Catalysed by enolase 1/2/3: eno (FB03_04550).
  trans-Cinnamate <=> cis-3-(3-Carboxyethenyl)-3,5-cyclohexadiene-1,2-diol. trans-Cinnamate + Oxygen + NADH + H+ <=> cis-3-(3-Carboxyethenyl)-3,5-cyclohexadiene-1,2-diol + NAD+ (R06783, EC 1.14.12.19). Catalysed by 3-phenylpropionate/trans-cinnamate dioxygenase ferredoxin component: FB03_01765.
  Formate + Tetrahydrofolate <=> 10-Formyltetrahydrofolate. Tetrahydrofolate + Formate + ATP <=> ADP + Orthophosphate + 10-Formyltetrahydrofolate (R00943, EC 6.3.4.3). Catalysed by formate--tetrahydrofolate ligase: FB03_05475.
  10-Formyltetrahydrofolate <=> 5,10-Methenyltetrahydrofolate. 5,10-Methenyltetrahydrofolate + H2O <=> 10-Formyltetrahydrofolate + H+ (R01655, EC 3.5.4.9). Catalysed by methylenetetrahydrofolate dehydrogenase (NADP+) / methenyltetrahydrofolate cyclohydrolase: FB03_03320.
  5,10-Methenyltetrahydrofolate <=> 5,10-Methylenetetrahydrofolate. 5,10-Methylenetetrahydrofolate + NADP+ <=> 5,10-Methenyltetrahydrofolate + NADPH (R01220, EC 1.5.1.5). Catalysed by methylenetetrahydrofolate dehydrogenase (NADP+) / methenyltetrahydrofolate cyclohydrolase: FB03_03320.
  L-Aspartate <=> 4-Phospho-L-aspartate. ATP + L-Aspartate <=> ADP + 4-Phospho-L-aspartate (R00480, EC 2.7.2.4). Catalysed by aspartate kinase: FB03_05010.
  4-Phospho-L-aspartate <=> L-Aspartate 4-semialdehyde. L-Aspartate 4-semialdehyde + Orthophosphate + NADP+ <=> 4-Phospho-L-aspartate + NADPH + H+ (R02291, EC 1.2.1.11). Catalysed by aspartate-semialdehyde dehydrogenase: FB03_05005.
  2-Hydroxycyclohexane-1-carbonyl-CoA <=> 2-Oxocyclohexane-1-carbonyl-CoA. 2-Hydroxycyclohexane-1-carbonyl-CoA + NAD+ <=> 2-Oxocyclohexane-1-carbonyl-CoA + NADH + H+ (R05582, EC 1.1.1.-). Catalysed by 2-hydroxycyclohexanecarboxyl-CoA dehydrogenase: FB03_02880.
  D-Galacturonate <=> D-Tagaturonate (R01983, EC 5.3.1.12). Catalysed by glucuronate isomerase: FB03_02500.
  3-Oxopropanoate <=> Acetyl-CoA. 3-Oxopropanoate + CoA + NAD+ <=> Acetyl-CoA + CO2 + NADH + H+ (R00705, EC 1.2.1.18, 1.2.1.27). Catalysed by malonate-semialdehyde dehydrogenase (acetylating) / methylmalonate-semialdehyde dehydrogenase: FB03_01115.
  3-Oxopropanoate <=> Acetyl-CoA. 3-Oxopropanoate + CoA + NADP+ <=> Acetyl-CoA + CO2 + NADPH + H+ (R00706, EC 1.2.1.18). Catalysed by malonate-semialdehyde dehydrogenase (acetylating) / methylmalonate-semialdehyde dehydrogenase: FB03_01115.
  D-Fructose 6-phosphate <=> D-Fructose 1,6-bisphosphate. ATP + D-Fructose 6-phosphate <=> ADP + D-Fructose 1,6-bisphosphate (R00756, EC 2.7.1.11). Catalysed by ATP-dependent phosphofructokinase / diphosphate-dependent phosphofructokinase: FB03_06760.
  Ethylene glycol <=> Glycolaldehyde. Ethylene glycol + NAD+ <=> Glycolaldehyde + NADH + H+ (R01781, EC 1.1.1.77). Catalysed by lactaldehyde reductase: FB03_05435.
  Pyruvate <=> Phosphoenolpyruvate. ATP + Pyruvate <=> ADP + Phosphoenolpyruvate (R00200, EC 2.7.1.40). Catalysed by pyruvate kinase: FB03_01950.
  Pyruvate <=> Acetyl-CoA. Pyruvate + CoA + NAD+ <=> Acetyl-CoA + CO2 + NADH + H+ (R00209, EC 1.2.1.104). Catalysed by pyruvate dehydrogenase E1 component: FB03_01215; dihydrolipoyl dehydrogenase: FB03_01315; pyruvate dehydrogenase E2 component (dihydrolipoyllysine-residue acetyltransferase): FB03_01310.
  Pyruvate <=> Acetyl-CoA. Acetyl-CoA + Formate <=> CoA + Pyruvate (R00212, EC 2.3.1.54). Catalysed by formate C-acetyltransferase: FB03_03550.
  Succinate semialdehyde <=> Succinate. Succinate semialdehyde + NAD+ + H2O <=> Succinate + NADH + H+ (R00713, EC 1.2.1.16). Catalysed by succinate-semialdehyde dehydrogenase / glutarate-semialdehyde dehydrogenase: FB03_03530, FB03_03945, FB03_04720.
  Succinate semialdehyde <=> Succinate. Succinate semialdehyde + NADP+ + H2O <=> Succinate + NADPH + H+ (R00714, EC 1.2.1.16, 1.2.1.79). Catalysed by succinate-semialdehyde dehydrogenase / glutarate-semialdehyde dehydrogenase: FB03_03530, FB03_03945, FB03_04720.
  2-Oxoglutarate <=> Succinyl-CoA. 2-Oxoglutarate + CoA + NAD+ <=> Succinyl-CoA + CO2 + NADH + H+ (R08549, EC 1.2.1.105). Catalysed by dihydrolipoyl dehydrogenase: FB03_01315.
  L-Glutamate <=> L-Glutamyl-tRNA(Glu). tRNA(Glu) + L-Glutamate + ATP <=> L-Glutamyl-tRNA(Glu) + Diphosphate + AMP (R05578, EC 6.1.1.17). Catalysed by glutamyl-tRNA synthetase: FB03_02975, FB03_07820.
  D-Fructose 6-phosphate <=> D-Fructose 1,6-bisphosphate. Diphosphate + D-Fructose 6-phosphate <=> Orthophosphate + D-Fructose 1,6-bisphosphate (R00764, EC 2.7.1.90). Catalysed by diphosphate-dependent phosphofructokinase: FB03_01360; ATP-dependent phosphofructokinase / diphosphate-dependent phosphofructokinase: FB03_06760.
  D-Ribose 5-phosphate <=> 5-Phospho-alpha-D-ribose 1-diphosphate. ATP + D-Ribose 5-phosphate <=> AMP + 5-Phospho-alpha-D-ribose 1-diphosphate (R01049, EC 2.7.6.1). Catalysed by ribose-phosphate pyrophosphokinase: FB03_04595.
  L-Serine <=> O-Acetyl-L-serine. L-Serine + Acetyl-CoA <=> O-Acetyl-L-serine + CoA (R00586, EC 2.3.1.30). Catalysed by serine O-acetyltransferase: FB03_00275.
  Hydrogen sulfide + O-Acetyl-L-serine <=> Acetate + L-Cysteine. O-Acetyl-L-serine + Hydrogen sulfide <=> L-Cysteine + Acetate (R00897, EC 2.5.1.47). Catalysed by cysteine synthase: FB03_00280.
  2-Phospho-D-glycerate <=> 3-Phospho-D-glycerate (R01518, EC 5.4.2.11). Catalysed by 2,3-bisphosphoglycerate-dependent phosphoglycerate mutase: gpmA (FB03_05120).
  alpha-D-Glucose 6-phosphate <=> beta-D-Fructose 6-phosphate (R02740, EC 5.3.1.9). Catalysed by glucose-6-phosphate isomerase: FB03_03415.
  Formate <=> CO2. Formate + NAD+ <=> H+ + CO2 + NADH (R00519, EC 1.17.1.9). Catalysed by formate dehydrogenase: FB03_05785.
  S-(Hydroxymethyl)glutathione <=> S-Formylglutathione. S-(Hydroxymethyl)glutathione + NAD+ <=> S-Formylglutathione + NADH + H+ (R06983, EC 1.1.1.284). Catalysed by S-(hydroxymethyl)glutathione dehydrogenase / alcohol dehydrogenase: FB03_03950.
  L-Aspartate 4-semialdehyde <=> (2S,4S)-4-Hydroxy-2,3,4,5-tetrahydrodipicolinate. L-Aspartate 4-semialdehyde + Pyruvate <=> (2S,4S)-4-Hydroxy-2,3,4,5-tetrahydrodipicolinate + H2O (R10147, EC 4.3.3.7). Catalysed by 4-hydroxy-tetrahydrodipicolinate synthase: FB03_00765, FB03_06090, FB03_06960.
  Ammonia <=> L-Glutamine. ATP + L-Glutamate + Ammonia <=> ADP + Orthophosphate + L-Glutamine (R00253, EC 6.3.1.2). Catalysed by glutamine synthetase: FB03_01280, FB03_01290.
  Acrylic acid <=> Acrylamide. Acrylic acid + Ammonia <=> Acrylamide + H2O (R05551, EC 3.5.1.4). Catalysed by amidase: FB03_07940.
  Carbamoyl phosphate <=> Ammonia + CO2. ATP + Ammonia + HCO3- <=> ADP + Carbamoyl phosphate + H2O (R00150, EC 2.7.2.2). Catalysed by carbamate kinase: FB03_04675.
  UDP-glucose <=> UDP-glucuronate. UDP-glucose + H2O + 2 NAD+ <=> UDP-glucuronate + 2 NADH + 2 H+ (R00286, EC 1.1.1.22). Catalysed by UDPglucose 6-dehydrogenase: FB03_04290.
  Ethanol <=> Acetaldehyde. Ethanol + NAD+ <=> Acetaldehyde + NADH + H+ (R00754, EC 1.1.1.1). Catalysed by S-(hydroxymethyl)glutathione dehydrogenase / alcohol dehydrogenase: FB03_03950; acetaldehyde dehydrogenase / alcohol dehydrogenase: FB03_05125; alcohol dehydrogenase, propanol-preferring: FB03_02890, FB03_08365.
  D-Fructose <=> D-Fructose 1-phosphate. ATP + D-Fructose <=> ADP + D-Fructose 1-phosphate (R00866, EC 2.7.1.3). Catalysed by ketohexokinase: FB03_06375.
  D-Fructose 1-phosphate <=> Glycerone phosphate. D-Fructose 1-phosphate <=> Glycerone phosphate + D-Glyceraldehyde (R02568, EC 4.1.2.13). Catalysed by fructose-bisphosphate aldolase, class II: FB03_05900.
  alpha-D-Glucose <=> beta-D-Glucose (R01602, EC 5.1.3.3). Catalysed by aldose 1-epimerase: FB03_05630.
  beta-D-Glucose <=> beta-D-Glucose 6-phosphate. ATP + beta-D-Glucose <=> ADP + beta-D-Glucose 6-phosphate (R01600, EC 2.7.1.2). Catalysed by glucokinase: FB03_06085, FB03_07710.
  alpha-D-Glucose <=> alpha-D-Glucose 6-phosphate. ATP + alpha-D-Glucose <=> ADP + alpha-D-Glucose 6-phosphate (R01786, EC 2.7.1.2). Catalysed by glucokinase: FB03_06085, FB03_07710.
  D-Glucose 1-phosphate <=> alpha-D-Glucose 6-phosphate (R00959, EC 5.4.2.2). Catalysed by phosphoglucomutase: FB03_07265.
  Butanal <=> Butanoyl-CoA. Butanal + CoA + NAD+ <=> Butanoyl-CoA + NADH + H+ (R01172, EC 1.2.1.10). Catalysed by acetaldehyde dehydrogenase / alcohol dehydrogenase: FB03_05125.
  myo-Inositol <=> 2,4,6/3,5-Pentahydroxycyclohexanone. myo-Inositol + NAD+ <=> 2,4,6/3,5-Pentahydroxycyclohexanone + NADH + H+ (R01183, EC 1.1.1.18). Catalysed by myo-inositol 2-dehydrogenase / D-chiro-inositol 1-dehydrogenase: FB03_03590.
  2-Deoxy-5-keto-D-gluconic acid <=> 2-Deoxy-5-keto-D-gluconic acid 6-phosphate. 2-Deoxy-5-keto-D-gluconic acid + ATP <=> 2-Deoxy-5-keto-D-gluconic acid 6-phosphate + ADP (R05661, EC 2.7.1.92). Catalysed by 5-dehydro-2-deoxygluconokinase: FB03_01110.
  D-Glucuronate <=> D-Fructuronate (R01482, EC 5.3.1.12). Catalysed by glucuronate isomerase: FB03_02500.
  L-Homoserine <=> O-Phospho-L-homoserine. ATP + L-Homoserine <=> ADP + O-Phospho-L-homoserine (R01771, EC 2.7.1.39). Catalysed by homoserine kinase: FB03_08395.
  O-Phospho-L-homoserine <=> L-Threonine. O-Phospho-L-homoserine + H2O <=> L-Threonine + Orthophosphate (R01466, EC 4.2.3.1). Catalysed by threonine synthase: FB03_04740.
  L-Homoserine <=> L-Aspartate 4-semialdehyde. L-Homoserine + NAD+ <=> L-Aspartate 4-semialdehyde + NADH + H+ (R01773, EC 1.1.1.3). Catalysed by homoserine dehydrogenase: FB03_08390.
  L-Homoserine <=> L-Aspartate 4-semialdehyde. L-Homoserine + NADP+ <=> L-Aspartate 4-semialdehyde + NADPH + H+ (R01775, EC 1.1.1.3). Catalysed by homoserine dehydrogenase: FB03_08390.
  L-Rhamnose <=> L-Rhamnulose (R02437, EC 5.3.1.14). Catalysed by L-rhamnose isomerase / sugar isomerase: FB03_06695.
  L-Rhamnulose <=> L-Rhamnulose 1-phosphate. ATP + L-Rhamnulose <=> ADP + L-Rhamnulose 1-phosphate (R03014, EC 2.7.1.5). Catalysed by rhamnulokinase: FB03_06690.
  L-Rhamnulose 1-phosphate <=> (S)-Lactaldehyde + Glycerone phosphate. L-Rhamnulose 1-phosphate <=> Glycerone phosphate + (S)-Lactaldehyde (R02263, EC 4.1.2.19). Catalysed by rhamnulose-1-phosphate aldolase: FB03_06685.
  (S)-Lactate <=> Pyruvate. (S)-Lactate + NAD+ <=> Pyruvate + NADH + H+ (R00703, EC 1.1.1.27). Catalysed by L-lactate dehydrogenase: FB03_07380.
  L-Rhamnonate <=> 2-Dehydro-3-deoxy-L-rhamnonate. L-Rhamnonate <=> 2-Dehydro-3-deoxy-L-rhamnonate + H2O (R03774, EC 4.2.1.90). Catalysed by L-rhamnonate dehydratase: FB03_05440.
  2-Dehydro-3-deoxy-L-rhamnonate <=> (S)-Lactaldehyde. 2-Dehydro-3-deoxy-L-rhamnonate <=> (S)-Lactaldehyde + Pyruvate (R02261, EC 4.1.2.53). Catalysed by 2-dehydro-3-deoxy-L-rhamnonate aldolase: FB03_05450.
  D-Mannonate <=> D-Fructuronate. D-Mannonate + NAD+ <=> D-Fructuronate + NADH + H+ (R02454, EC 1.1.1.57). Catalysed by fructuronate reductase: FB03_02115.
  meso-2,6-Diaminoheptanedioate <=> L-Lysine. meso-2,6-Diaminoheptanedioate <=> L-Lysine + CO2 (R00451, EC 4.1.1.20). Catalysed by diaminopimelate decarboxylase: FB03_08380.
  2-Carboxy-2,5-dihydro-5-oxofuran-2-acetate <=> 2-Oxo-2,3-dihydrofuran-5-acetate. 2-Carboxy-2,5-dihydro-5-oxofuran-2-acetate <=> 2-Oxo-2,3-dihydrofuran-5-acetate + CO2 (R03470, EC 4.1.1.44). Catalysed by 4-carboxymuconolactone decarboxylase: FB03_07415.
  D-Allose 6-phosphate <=> D-Allulose 6-phosphate (R09030, EC 5.3.1.6). Catalysed by ribose 5-phosphate isomerase B: FB03_00270.
  2,3,4,5-Tetrahydrodipicolinate <=> (2S,4S)-4-Hydroxy-2,3,4,5-tetrahydrodipicolinate. 2,3,4,5-Tetrahydrodipicolinate + NAD+ + H2O <=> (2S,4S)-4-Hydroxy-2,3,4,5-tetrahydrodipicolinate + NADH + H+ (R04198, EC 1.17.1.8). Catalysed by 4-hydroxy-tetrahydrodipicolinate reductase: FB03_00760.
  2,3,4,5-Tetrahydrodipicolinate <=> (2S,4S)-4-Hydroxy-2,3,4,5-tetrahydrodipicolinate. 2,3,4,5-Tetrahydrodipicolinate + NADP+ + H2O <=> (2S,4S)-4-Hydroxy-2,3,4,5-tetrahydrodipicolinate + NADPH + H+ (R04199, EC 1.17.1.8). Catalysed by 4-hydroxy-tetrahydrodipicolinate reductase: FB03_00760.
  trans-3-Chloro-2-propene-1-ol <=> trans-3-Chloroallyl aldehyde. trans-3-Chloro-2-propene-1-ol + NAD+ <=> trans-3-Chloroallyl aldehyde + NADH + H+ (R05233, EC 1.1.1.1). Catalysed by S-(hydroxymethyl)glutathione dehydrogenase / alcohol dehydrogenase: FB03_03950; acetaldehyde dehydrogenase / alcohol dehydrogenase: FB03_05125; alcohol dehydrogenase, propanol-preferring: FB03_02890, FB03_08365.
  cis-3-Chloro-2-propene-1-ol <=> cis-3-Chloroallyl aldehyde. cis-3-Chloro-2-propene-1-ol + NAD+ <=> cis-3-Chloroallyl aldehyde + NADH + H+ (R05234, EC 1.1.1.1). Catalysed by S-(hydroxymethyl)glutathione dehydrogenase / alcohol dehydrogenase: FB03_03950; acetaldehyde dehydrogenase / alcohol dehydrogenase: FB03_05125; alcohol dehydrogenase, propanol-preferring: FB03_02890, FB03_08365.
  Phenylpropanoate <=> cis-3-(Carboxy-ethyl)-3,5-cyclo-hexadiene-1,2-diol. Phenylpropanoate + Oxygen + NADH + H+ <=> cis-3-(Carboxy-ethyl)-3,5-cyclo-hexadiene-1,2-diol + NAD+ (R06782, EC 1.14.12.19). Catalysed by 3-phenylpropionate/trans-cinnamate dioxygenase ferredoxin component: FB03_01765.
  D-Mannonate <=> 2-Dehydro-3-deoxy-D-gluconate. D-Mannonate <=> 2-Dehydro-3-deoxy-D-gluconate + H2O (R05606, EC 4.2.1.8). Catalysed by mannonate dehydratase: FB03_02120.
  1-Hydroxymethylnaphthalene <=> 1-Naphthaldehyde. 1-Hydroxymethylnaphthalene + NAD+ <=> 1-Naphthaldehyde + NADH + H+ (R06917, EC 1.1.1.1). Catalysed by S-(hydroxymethyl)glutathione dehydrogenase / alcohol dehydrogenase: FB03_03950; acetaldehyde dehydrogenase / alcohol dehydrogenase: FB03_05125; alcohol dehydrogenase, propanol-preferring: FB03_02890, FB03_08365.
  (2-Naphthyl)methanol <=> 2-Naphthaldehyde. (2-Naphthyl)methanol + NAD+ <=> 2-Naphthaldehyde + NADH + H+ (R06927, EC 1.1.1.1). Catalysed by S-(hydroxymethyl)glutathione dehydrogenase / alcohol dehydrogenase: FB03_03950; acetaldehyde dehydrogenase / alcohol dehydrogenase: FB03_05125; alcohol dehydrogenase, propanol-preferring: FB03_02890, FB03_08365.
  2-Phenylacetamide <=> Phenylacetic acid. 2-Phenylacetamide + H2O <=> Phenylacetic acid + Ammonia (R02540, EC 3.5.1.4). Catalysed by amidase: FB03_07940.
  Benzamide <=> Benzoate. Benzamide + H2O <=> Benzoate + Ammonia (R05590, EC 3.5.1.4). Catalysed by amidase: FB03_07940.
  1D-chiro-Inositol <=> 1-Keto-D-chiro-inositol. 1D-chiro-Inositol + NAD+ <=> 1-Keto-D-chiro-inositol + NADH + H+ (R09951, EC 1.1.1.369). Catalysed by myo-inositol 2-dehydrogenase / D-chiro-inositol 1-dehydrogenase: FB03_03590.

## Modules complete in this genome
  Pentose phosphate pathway, non-oxidative phase, fructose-6P => ribose-5P (M00007)
  Phosphate acetyltransferase-acetate kinase pathway, acetyl-CoA => acetate (M00579)
